One subsystem of The Consensus Genome-Scale Metabolic Model of Yeast (hongzhonglu/digital_cell_course), a genome-scale metabolic model of Saccharomyces cerevisiae S288C: 26 reactions and 14 genes.

- H+ + S-adenosyl-L-methionine => CO2 + S-adenosylmethioninamine in the cytoplasm. adenosylmethionine decarboxylase (EC 4.1.1.50), encoded by SPE2 [YOL052C]. PMID 3087344.
- putrescine + S-adenosylmethioninamine => 5'-S-methyl-5'-thioadenosine + H+ + spermidine in the cytoplasm. spermidine synthase (EC 2.5.1.16), encoded by SPE3 [YPR069C].
- H2O [cytoplasm] + spermidine [cytoplasm] + ubiquinone-6 [mitochondrion] => 4-aminobutanal [cytoplasm] + trimethylenediamine [cytoplasm] + ubiquinol-6 [mitochondrion]. deoxyhypusine synthase, cytosolic/mitochondrial (EC 2.5.1.46), encoded by DYS1 [YHR068W].
- 4-aminobutanal + H2O + NADP(+) <=> gamma-aminobutyrate + 2 H+ + NADPH in the cytoplasm. 4-Aminobutyraldehyde:NAD+ oxidoreductase (EC 1.2.1.3), encoded by HFD1 [YMR110C]. added after new annotation (PR #142)
- 4-aminobutanal + H2O + NAD => gamma-aminobutyrate + 2 H+ + NADH in the cytoplasm. 4-aminobutanal:NAD+ 1-oxidoreductase; 4-aminobutyraldehyde:NAD+ oxidoreductase (EC 1.2.1.3), encoded by HFD1 [YMR110C]. added after new annotation (PR #142)
- S-adenosylmethioninamine + spermidine => 5'-S-methyl-5'-thioadenosine + H+ + spermine in the cytoplasm. spermine synthase (EC 2.5.1.22), encoded by SPE4 [YLR146C].
- H2O + oxygen + spermine => 3-aminopropanal + hydrogen peroxide + spermidine in the cytoplasm. poylamine oxidase (EC 1.5.3.17), encoded by FMS1 [YMR020W]. PMID 12670477.
- acetyl-CoA + spermidine => CoA + H+ + N(1)-acetylspermidine in the cytoplasm. spermidine acetyltransferase, no gene assigned.
- H2O + N(1)-acetylspermidine + oxygen => 3-aminopropanal + hydrogen peroxide + N-acetylputrescine in the cytoplasm. polyamine oxidase (EC 1.5.3.17), encoded by FMS1 [YMR020W]. PMID 12670477.
- acetyl-CoA + spermine => CoA + H+ + N(1)-acetylspermine in the cytoplasm. diamine transaminase, encoded by PAA1 [YDR071C].
- H2O + N(1)-acetylspermine + oxygen => 3-aminopropanal + hydrogen peroxide + N(1)-acetylspermidine in the cytoplasm. poylamine oxidase (EC 1.5.3.17), encoded by FMS1 [YMR020W]. PMID 12670477.
- 4-aminobutanal + H2O + NAD => gamma-aminobutyrate + 2 H+ + NADH in the mitochondrion. Aminobutyraldehyde dehydrogenase (EC 1.2.1.5), encoded by ALD4 [YOR374W].
- 2-oxoglutarate + erythro-4-hydroxy-L-glutamic acid => 4-hydroxy-2-oxoglutarate + L-glutamate in the cytoplasm. L-erythro-4-hydroxyglutamate:2-oxoglutarate aminotransferase (EC 2.6.1.1), encoded by AAT2 [YLR027C].
- ATP + L-glutamate => ADP + L-gamma-glutamyl phosphate in the cytoplasm. glutamate 5-kinase (EC 2.7.2.11), encoded by PRO1 [YDR300C].
- H+ + L-gamma-glutamyl phosphate + NADPH => L-glutamic 5-semialdehyde + NADP(+) + phosphate in the cytoplasm. glutamate-5-semialdehyde dehydrogenase (EC 1.2.1.41), encoded by PRO2 [YOR323C].
- L-glutamic 5-semialdehyde <=> 1-pyrroline-5-carboxylate + H+ + H2O in the cytoplasm. L-glutamate 5-semialdehyde dehydratase, no gene assigned.
- 1-pyrroline-5-carboxylate + 2 H+ + NADPH => L-proline + NADP(+) in the cytoplasm. pyrroline-5-carboxylate reductase (EC 1.5.1.2), encoded by PRO3 [YER023W].
- 2-oxoglutarate + erythro-4-hydroxy-L-glutamic acid => 4-hydroxy-2-oxoglutarate + L-glutamate in the peroxisome. L-erythro-4-hydroxyglutamate:2-oxoglutarate aminotransferase (EC 2.6.1.1), encoded by AAT2 [YLR027C].
- 2-oxoglutarate + ornithine => L-glutamate + L-glutamic 5-semialdehyde in the cytoplasm. ornithine transaminase (EC 2.6.1.13), encoded by CAR2 [YLR438W].
- FAD + L-proline => 1-pyrroline-5-carboxylate + FADH2 in the mitochondrion. proline oxidase (NAD) (EC 1.5.5.2), encoded by PUT1 [YLR142W].
- 1-pyrroline-3-hydroxy-5-carboxylic acid + H+ + H2O => L-4-hydroxyglutamic semialdehyde in the mitochondrion. L-1-pyrroline-3-hydroxy-5-carboxylate spontaneous conversion to L-4-hydroxyglutamate semialdehyde, no gene assigned.
- H2O + NAD + N4-Acetylaminobutanal <=> 2 H+ + NADH + 4-Acetamidobutanoate in the cytoplasm. N4-Acetylaminobutanal:NAD+ oxidoreductase (EC 1.2.1.3), encoded by HFD1 [YMR110C]. added after new annotation (PR #142)
- N-phosphocreatine => phosphate + creatinine in the cytoplasm. R07420, no gene assigned. added after the Biolog update (PR #149); seed:rxn05129;N-phosphocreatine_P Source
- ADP + H+ + N(omega)-phospho-L-arginine <=> ATP + L-arginine in the cytoplasm. ATP:L-arginine Nomega-phosphotransferase (EC 2.7.3.3), no gene assigned. added after the Biolog update (PR #149); rhea:22940;N(omega)-phospho-L-arginine_P Source
- 1-pyrroline-3-hydroxy-5-carboxylic acid + 2 H+ + NADPH => NADP(+) + trans-4-hydroxy-L-proline in the cytoplasm. L-hydroxyproline reductase (NADP) (EC 1.5.1.2), encoded by PRO3 [YER023W].
- NAD + trans-4-hydroxy-L-proline <=> 1-pyrroline-3-hydroxy-5-carboxylic acid + 2 H+ + NADH in the cytoplasm. trans-4-hydroxy-L-proline dehydrogenase (EC 1.5.1.2), encoded by PRO3 [YER023W]. New rxns from databases curation (PR #304)

Subsystem: Arginine and proline metabolism